Gut microbiome atlas model msp_0132: Ascorbate and aldarate metabolism
Organism: Coprobacillus cateniformis (metagenomic species pangenome msp_0132)
4 reactions.
The model file names no subsystems; reactions are grouped by the subsystem or pathway that their identifiers have in BiGG, VMH, KEGG or MetaCyc, so a group may be only a fragment of its pathway.

1. D-Glucuronolactone:NAD+ oxidoreductase, EC 1.2.1.3
   2 H2O + NAD + Glucurone => NADH + 3 H+ + D-Glucarate  (cytosol)

2. rxn07486, EC 2.7.1.69
   L-Ascorbate + H+ + Protein N-pros-phosphohistidine => Protein histidine + L-Ascorbate 6-phosphate  (cytosol)

3. L-ascorbate 6-phosphate lactonase, EC 3.1.1.-
   H2O + L-Ascorbate 6-phosphate => 3-keto-L-gulonate-6-phosphate  (cytosol)

4. UDP-glucuronate glucuronohydrolase, EC 2.4.1.17, 3.2.1.-
   H2O + UDPglucuronate => UDP + Glucuronate  (cytosol)